AGORA2 Cutibacterium acnes HL099PA1: Fatty acid oxidation
Organism: Cutibacterium acnes HL099PA1
4 reactions and 5 genes.

- H2O + O-Acylcarnitine <-> R total + L-Carnitine + H+ in the cytosol. O-Acylcarnitine acylhydrolase, encoded by WP_002518421.1.
- Acetyl-CoA + ATP + Bicarbonate -> ADP + H+ + Malonyl-CoA + phosphate in the cytosol. Acetyl Coenzyme A Carboxylase (EC 6.4.1.2), encoded by WP_002522304.1.
- acyl carrier protein + Malonyl-CoA <-> CoA + Malonyl-[acyl-carrier protein] in the cytosol. Malonyl Coenzyme A-Acp Transacylase (EC 2.3.1.85), encoded by HMPREF9343_RS04765.
- acyl carrier protein + Acetyl-CoA <-> Acetyl-ACP + CoA in the cytosol. Acetyl Coenzyme A Acp Transacylase (EC 2.3.1.38), encoded by HMPREF9343_RS04760 and HMPREF9343_RS04750.